Metabolic pathways - Nematolebias whitei (Rio pearlfish) (part 2 of 14)
KEGG pathway nwh01100
Organism: Nematolebias whitei (Rio pearlfish) (Eukaryotes > Animals > Fishes > other Teleostei)
Genes are placed on KEGG's reference pathway by orthology. The organism may not use every step.

N-glycan precursor biosynthesis (module M00055, complete in this genome):
3. N,N'-Chitobiosyldiphosphodolichol <=> (GlcNAc)2 (Man)1 (PP-Dol)1. GDP-D-mannose + N,N'-Chitobiosyldiphosphodolichol <=> GDP + G00003 (R05972, EC 2.4.1.142). Catalysed by beta-1,4-mannosyltransferase: alg1 (119421192).
4. (GlcNAc)2 (Man)1 (PP-Dol)1 <=> (GlcNAc)2 (Man)2 (PP-Dol)1. GDP-D-mannose + G00003 <=> GDP + G00004 (R05973, EC 2.4.1.132). Catalysed by alpha-1,3/alpha-1,6-mannosyltransferase: alg2 (119409428).
5. (GlcNAc)2 (Man)2 (PP-Dol)1 <=> (GlcNAc)2 (Man)3 (PP-Dol)1. GDP-D-mannose + G00004 <=> GDP + G00005 (R06238, EC 2.4.1.257). Catalysed by alpha-1,3/alpha-1,6-mannosyltransferase: alg2.
6. (GlcNAc)2 (Man)3 (PP-Dol)1 <=> (GlcNAc)2 (Man)4 (PP-Dol)1. G00005 + GDP-D-mannose <=> G10526 + GDP (R06127, EC 2.4.1.131). Catalysed by alpha-1,2-mannosyltransferase: 119419334, alg11 (119428684).
7. (GlcNAc)2 (Man)4 (PP-Dol)1 <=> (GlcNAc)2 (Man)5 (PP-Dol)1. G10526 + GDP-D-mannose <=> G00006 + GDP (R06128, EC 2.4.1.131). Catalysed by alpha-1,2-mannosyltransferase: 119419334, alg11.
8. (GlcNAc)2 (Man)5 (PP-Dol)1 <=> (GlcNAc)2 (Man)6 (PP-Dol)1. Dolichyl phosphate D-mannose + G00006 <=> Dolichyl phosphate + G10595 (R06258, EC 2.4.1.258). Catalysed by alpha-1,3-mannosyltransferase: alg3 (119414586).
9. (GlcNAc)2 (Man)6 (PP-Dol)1 <=> (GlcNAc)2 (Man)7 (PP-Dol)1. Dolichyl phosphate D-mannose + G10595 <=> Dolichyl phosphate + G10596 (R06259, EC 2.4.1.259). Catalysed by alpha-1,2-mannosyltransferase: alg9 (119420043).
10. (GlcNAc)2 (Man)7 (PP-Dol)1 <=> (GlcNAc)2 (Man)8 (PP-Dol)1. Dolichyl phosphate D-mannose + G10596 <=> Dolichyl phosphate + G10597 (R06260, EC 2.4.1.260). Catalysed by alpha-1,6-mannosyltransferase: alg12 (119428033).
11. (GlcNAc)2 (Man)8 (PP-Dol)1 <=> (GlcNAc)2 (Man)9 (PP-Dol)1. Dolichyl phosphate D-mannose + G10597 <=> Dolichyl phosphate + G00007 (R06261, EC 2.4.1.261). Catalysed by alpha-1,2-mannosyltransferase: alg9.
12. From the substrate of step 1: Dolichyl phosphate <=> Dolichyl beta-D-glucosyl phosphate. UDP-glucose + Dolichyl phosphate <=> UDP + Dolichyl beta-D-glucosyl phosphate (R01005, EC 2.4.1.117). Catalysed by dolichyl-phosphate beta-glucosyltransferase: alg5 (119420572).
13. Dolichyl beta-D-glucosyl phosphate + (GlcNAc)2 (Man)9 (PP-Dol)1 <=> (Glc)1 (GlcNAc)2 (Man)9 (PP-Dol)1. Dolichyl D-glucosyl phosphate + G00007 <=> Dolichyl phosphate + G10598 (R06262, EC 2.4.1.267). Catalysed by alpha-1,3-glucosyltransferase: alg6 (119407712).
14. (Glc)1 (GlcNAc)2 (Man)9 (PP-Dol)1 <=> (Glc)2 (GlcNAc)2 (Man)9 (PP-Dol)1. Dolichyl D-glucosyl phosphate + G10598 <=> Dolichyl phosphate + G10599 (R06263, EC 2.4.1.265). Catalysed by alpha-1,3-glucosyltransferase: alg8 (119419841).
15. (Glc)2 (GlcNAc)2 (Man)9 (PP-Dol)1 <=> (Glc)3 (GlcNAc)2 (Man)9 (PP-Dol)1. Dolichyl D-glucosyl phosphate + G10599 <=> Dolichyl phosphate + G00008 (R06264, EC 2.4.1.256). Catalysed by alpha-1,2-glucosyltransferase: alg10 (119428006).

Citrate cycle (TCA cycle, Krebs cycle) (module M00009, complete in this genome):
1. Acetyl-CoA + Oxaloacetate <=> Citrate. Citrate + CoA <=> Acetyl-CoA + H2O + Oxaloacetate (R00351, EC 2.3.3.1). Catalysed by citrate synthase: cs (119417469).
2. Citrate <=> Isocitrate. Citrate <=> cis-Aconitate + H2O (R01325, EC 4.2.1.3). Catalysed by aconitate hydratase: aco1 (119407982), 119421529, 119424241. Then: Isocitrate <=> cis-Aconitate + H2O (R01900, EC 4.2.1.3). Catalysed by aconitate hydratase: aco1, 119421529, 119424241. Alternatively: Citrate <=> Isocitrate (R01324, EC 4.2.1.3). Catalysed by aconitate hydratase: aco1, 119421529, 119424241.
3. Isocitrate <=> 2-Oxoglutarate. Isocitrate + NADP+ <=> Oxalosuccinate + NADPH + H+ (R01899, EC 1.1.1.42). Catalysed by isocitrate dehydrogenase: idh2 (119416290), idh1 (119419302), 119426243. Then: Oxalosuccinate <=> 2-Oxoglutarate + CO2 (R00268, EC 1.1.1.42). Catalysed by isocitrate dehydrogenase: idh2, idh1, 119426243. Alternatively: Isocitrate + NADP+ <=> 2-Oxoglutarate + CO2 + NADPH + H+ (R00267, EC 1.1.1.42). Catalysed by isocitrate dehydrogenase: idh2, idh1, 119426243. Alternatively: Isocitrate + NAD+ <=> 2-Oxoglutarate + CO2 + NADH + H+ (R00709, EC 1.1.1.41). Catalysed by isocitrate dehydrogenase (NAD+): idh3b (119412249), idh3a (119416444), idh3g (119416977), 119430297.
4. 2-Oxoglutarate + Enzyme N6-(lipoyl)lysine => [Dihydrolipoyllysine-residue succinyltransferase] S-succinyldihydrolipoyllysine. 2-Oxoglutarate + Thiamin diphosphate <=> 3-Carboxy-1-hydroxypropyl-ThPP + CO2 (R00621, EC 1.2.4.2). Catalysed by 2-oxoglutarate dehydrogenase E1 component: ogdha (119413767), ogdhb (119424663). Then: 3-Carboxy-1-hydroxypropyl-ThPP + Enzyme N6-(lipoyl)lysine <=> [Dihydrolipoyllysine-residue succinyltransferase] S-succinyldihydrolipoyllysine + Thiamin diphosphate (R03316, EC 1.2.4.2). Catalysed by 2-oxoglutarate dehydrogenase E1 component: ogdha, ogdhb. Alternatively: 2-Oxoglutarate + Enzyme N6-(lipoyl)lysine <=> [Dihydrolipoyllysine-residue succinyltransferase] S-succinyldihydrolipoyllysine + CO2 (R01700, EC 1.2.4.2). Catalysed by 2-oxoglutarate dehydrogenase E1 component: ogdha, ogdhb.
5. [Dihydrolipoyllysine-residue succinyltransferase] S-succinyldihydrolipoyllysine => Succinyl-CoA + Enzyme N6-(dihydrolipoyl)lysine. Succinyl-CoA + Enzyme N6-(dihydrolipoyl)lysine <=> CoA + [Dihydrolipoyllysine-residue succinyltransferase] S-succinyldihydrolipoyllysine (R02570, EC 2.3.1.61). Catalysed by 2-oxoglutarate dehydrogenase E2 component (dihydrolipoamide succinyltransferase): dlst (119427894).
6. Enzyme N6-(dihydrolipoyl)lysine <=> Enzyme N6-(lipoyl)lysine. Enzyme N6-(dihydrolipoyl)lysine + NAD+ <=> Enzyme N6-(lipoyl)lysine + NADH + H+ (R07618, EC 1.8.1.4). Catalysed by dihydrolipoyl dehydrogenase: dldh (119415376).
7. Succinyl-CoA <=> Succinate. GTP + Succinate + CoA <=> GDP + Orthophosphate + Succinyl-CoA (R00432, EC 6.2.1.4). Catalysed by succinyl-CoA synthetase alpha subunit: suclg1 (119408094); succinyl-CoA synthetase beta subunit: suclg2 (119411706), sucla2 (119419329). Alternatively: ITP + Succinate + CoA <=> IDP + Orthophosphate + Succinyl-CoA (R00727, EC 6.2.1.4). Catalysed by succinyl-CoA synthetase alpha subunit: suclg1; succinyl-CoA synthetase beta subunit: suclg2, sucla2.
8. Succinate <=> Fumarate. Quinone + Succinate <=> Hydroquinone + Fumarate (R02164, EC 1.3.5.1). Catalysed by succinate dehydrogenase (ubiquinone) flavoprotein subunit: sdha (119409524); succinate dehydrogenase (ubiquinone) iron-sulfur subunit: sdhb (119412494), 119417143; succinate dehydrogenase (ubiquinone) cytochrome b560 subunit: sdhc (119414796); succinate dehydrogenase (ubiquinone) membrane anchor subunit: 119411060.
9. Fumarate <=> (S)-Malate. (S)-Malate <=> Fumarate + H2O (R01082, EC 4.2.1.2). Catalysed by fumarate hydratase, class II: fh (119430663).
10. (S)-Malate <=> Oxaloacetate. (S)-Malate + NAD+ <=> Oxaloacetate + NADH + H+ (R00342, EC 1.1.1.37). Catalysed by malate dehydrogenase: 119414101, 119414112, 119422616; malate dehydrogenase: mdh2 (119410192).

Glycolysis (Embden-Meyerhof pathway), glucose => pyruvate (module M00001, complete in this genome):
1. alpha-D-Glucose <=> alpha-D-Glucose 6-phosphate. ATP + alpha-D-Glucose <=> ADP + alpha-D-Glucose 6-phosphate (R01786, EC 2.7.1.1, 2.7.1.2). Catalysed by hexokinase: 119414075, 119420390, 119422610, 119423193, 119425956; glucokinase: gck (119413856). Alternatively: alpha-D-Glucose + ADP <=> alpha-D-Glucose 6-phosphate + AMP (R09085, EC 2.7.1.147). Catalysed by ADP-dependent glucokinase: adpgk (119415397), adpgk2 (119430069).
2. alpha-D-Glucose 6-phosphate <=> D-Fructose 6-phosphate (R13199, EC 5.3.1.9). Catalysed by glucose-6-phosphate isomerase: 119416119, gpib (119430148).
3. D-Fructose 6-phosphate <=> D-Fructose 1,6-bisphosphate. ATP + D-Fructose 6-phosphate <=> ADP + D-Fructose 1,6-bisphosphate (R00756, EC 2.7.1.11). Catalysed by 6-phosphofructokinase 1: pfkmb (119412568), 119415257, pfkma (119416994), pfkla (119419576).
4. D-Fructose 1,6-bisphosphate <=> Glycerone phosphate + D-Glyceraldehyde 3-phosphate (R01068, EC 4.1.2.13). Catalysed by fructose-bisphosphate aldolase, class I: aldob (119408480), aldoca (119411317), aldocb (119420582), aldoab (119423596).
5. Glycerone phosphate <=> D-Glyceraldehyde 3-phosphate. D-Glyceraldehyde 3-phosphate <=> Glycerone phosphate (R01015, EC 5.3.1.1). Catalysed by triosephosphate isomerase (TIM): tpi1b (119409356), 119426027.
6. D-Glyceraldehyde 3-phosphate <=> 3-Phospho-D-glyceroyl phosphate. D-Glyceraldehyde 3-phosphate + Orthophosphate + NAD+ <=> 3-Phospho-D-glyceroyl phosphate + NADH + H+ (R01061, EC 1.2.1.12). Catalysed by glyceraldehyde 3-phosphate dehydrogenase (phosphorylating): gapdh (119409349), 119425393; glyceraldehyde-3-phosphate dehydrogenase (phosphorylating), spermatogenic: gapdhs (119409526).
7. 3-Phospho-D-glyceroyl phosphate <=> 3-Phospho-D-glycerate. ATP + 3-Phospho-D-glycerate <=> ADP + 3-Phospho-D-glyceroyl phosphate (R01512, EC 2.7.2.3). Catalysed by phosphoglycerate kinase: pgk1 (119420446).
8. 3-Phospho-D-glycerate <=> 2-Phospho-D-glycerate. 2-Phospho-D-glycerate <=> 3-Phospho-D-glycerate (R01518, EC 5.4.2.11). Catalysed by 2,3-bisphosphoglycerate-dependent phosphoglycerate mutase: 119418391, pgam1b (119422795), pgam2 (119424811); bisphosphoglycerate/phosphoglycerate mutase: bpgm (119416394).
9. 2-Phospho-D-glycerate <=> Phosphoenolpyruvate. 2-Phospho-D-glycerate <=> Phosphoenolpyruvate + H2O (R00658, EC 4.2.1.11). Catalysed by enolase 1/2/3: 119409341, eno3 (119410290), 119412462, eno1a (119417647), eno2 (119425392).
10. Phosphoenolpyruvate <=> Pyruvate. ATP + Pyruvate <=> ADP + Phosphoenolpyruvate (R00200, EC 2.7.1.40). Catalysed by pyruvate kinase: 119409751, 119410065, 119416352, 119423517.

O-glycan biosynthesis, mannose type (core M3) (module M00872, complete in this genome):
1. Dolichyl phosphate D-mannose + [Protein]-L-serine <=> (Man)1 (Ser/Thr)1. Dolichyl phosphate D-mannose + [Protein]-L-serine <=> Dolichyl phosphate + G13027 (R07620, EC 2.4.1.109). Catalysed by dolichyl-phosphate-mannose-protein mannosyltransferase: pomt1 (119412968), pomt2 (119426940).
2. (Man)1 (Ser/Thr)1 <=> (GlcNAc)1 (Man)1 (Ser/Thr)1. UDP-N-acetyl-D-glucosamine + G13027 <=> UDP + G13087 (R11407, EC 2.4.1.312). Catalysed by protein O-mannose beta-1,4-N-acetylglucosaminyltransferase: pomgnt2 (119410273).
3. (GlcNAc)1 (Man)1 (Ser/Thr)1 <=> O-mannose core M3. G13087 + UDP-N-acetyl-D-galactosamine <=> O-mannose core M3 + UDP (R12292, EC 2.4.1.313). Catalysed by beta-1,3-N-acetylgalactosaminyltransferase 2: b3galnt2 (119424188).
4. O-mannose core M3 <=> Phospho-core M3. O-mannose core M3 + ATP <=> Phospho-core M3 + ADP (R12293, EC 2.7.1.183). Catalysed by glycoprotein-mannosyl O6-kinase: pomk (119424393).
5. New starting compound: CTP + D-Ribitol 5-phosphate <=> CDP-ribitol. CTP + D-Ribitol 5-phosphate <=> Diphosphate + CDP-ribitol (R02921, EC 2.7.7.40). Catalysed by D-ribitol-5-phosphate cytidylyltransferase: crppa (119409224).
6. CDP-ribitol + Phospho-core M3 <=> (GalNAc)1 (GlcNAc)1 (Man)1 (Rib-ol)1 (P)2 (Ser/Thr)1. Phospho-core M3 + CDP-ribitol <=> G13093 + CMP (R12294, EC 2.7.8.-). Catalysed by fukutin: fktn (119424355).
7. (GalNAc)1 (GlcNAc)1 (Man)1 (Rib-ol)1 (P)2 (Ser/Thr)1 <=> (GalNAc)1 (GlcNAc)1 (Man)1 (Rib-ol)2 (P)3 (Ser/Thr)1. G13093 + CDP-ribitol <=> G13094 + CMP (R12295, EC 2.7.8.-). Catalysed by fukutin-related protein: fkrp (119411244).
8. (GalNAc)1 (GlcNAc)1 (Man)1 (Rib-ol)2 (P)3 (Ser/Thr)1 <=> (GalNAc)1 (GlcNAc)1 (Man)1 (Rib-ol)2 (Xyl)1 (P)3 (Ser/Thr)1. UDP-D-xylose + G13094 <=> UDP + G13095 (R12244, EC 2.4.2.61). Catalysed by alpha-dystroglycan beta1,4-xylosyltransferase: rxylt1 (119415608).
9. (GalNAc)1 (GlcNAc)1 (Man)1 (Rib-ol)2 (Xyl)1 (P)3 (Ser/Thr)1 <=> (GalNAc)1 (GlcA)1 (GlcNAc)1 (Man)1 (Rib-ol)2 (Xyl)1 (P)3 (Ser/Thr)1. G13095 + UDP-D-glucuronate <=> G13096 + UDP (R12296, EC 2.4.1.-). Catalysed by beta-1,4-glucuronyltransferase 1: b4gat1 (119415860).
10. (GalNAc)1 (GlcA)1 (GlcNAc)1 (Man)1 (Rib-ol)2 (Xyl)1 (P)3 (Ser/Thr)1 <=> (GalNAc)1 (GlcA)1 (GlcNAc)1 (Man)1 (Rib-ol)2 (Xyl)2 (P)3 (Ser/Thr)1. G13096 + UDP-D-xylose <=> G13097 + UDP (R12297, EC 2.4.2.-). Catalysed by glycosyltransferase-like protein LARGE: 119428419.
11. (GalNAc)1 (GlcA)1 (GlcNAc)1 (Man)1 (Rib-ol)2 (Xyl)2 (P)3 (Ser/Thr)1 <=> (GalNAc)1 (GlcA)2 (GlcNAc)1 (Man)1 (Rib-ol)2 (Xyl)2 (P)3 (Ser/Thr)1. G13097 + UDP-D-glucuronate <=> G13098 + UDP (R12298, EC 2.4.1.-). Catalysed by glycosyltransferase-like protein LARGE: 119428419.

De novo purine biosynthesis, PRPP + glutamine => IMP (module M00048, complete in this genome):
1. 5-Phospho-alpha-D-ribose 1-diphosphate + L-Glutamine <=> 5-Phosphoribosylamine. 5-Phosphoribosylamine + Diphosphate + L-Glutamate <=> L-Glutamine + 5-Phospho-alpha-D-ribose 1-diphosphate + H2O (R01072, EC 2.4.2.14). Catalysed by amidophosphoribosyltransferase: ppat (119430856).
2. 5-Phosphoribosylamine <=> 5'-Phosphoribosylglycinamide. ATP + 5-Phosphoribosylamine + Glycine <=> ADP + Orthophosphate + 5'-Phosphoribosylglycinamide (R04144, EC 6.3.4.13). Catalysed by phosphoribosylamine--glycine ligase / phosphoribosylglycinamide formyltransferase / phosphoribosylformylglycinamidine cyclo-ligase: gart (119428902).
3. 5'-Phosphoribosylglycinamide <=> 5'-Phosphoribosyl-N-formylglycinamide. 10-Formyltetrahydrofolate + 5'-Phosphoribosylglycinamide <=> Tetrahydrofolate + 5'-Phosphoribosyl-N-formylglycinamide (R04325, EC 2.1.2.2). Catalysed by phosphoribosylamine--glycine ligase / phosphoribosylglycinamide formyltransferase / phosphoribosylformylglycinamidine cyclo-ligase: gart.
4. 5'-Phosphoribosyl-N-formylglycinamide <=> 2-(Formamido)-N1-(5'-phosphoribosyl)acetamidine. ATP + 5'-Phosphoribosyl-N-formylglycinamide + L-Glutamine + H2O <=> ADP + Orthophosphate + 2-(Formamido)-N1-(5'-phosphoribosyl)acetamidine + L-Glutamate (R04463, EC 6.3.5.3). Catalysed by phosphoribosylformylglycinamidine synthase: pfas (119408002).
5. 2-(Formamido)-N1-(5'-phosphoribosyl)acetamidine <=> Aminoimidazole ribotide. ATP + 2-(Formamido)-N1-(5'-phosphoribosyl)acetamidine <=> ADP + Orthophosphate + Aminoimidazole ribotide (R04208, EC 6.3.3.1). Catalysed by phosphoribosylamine--glycine ligase / phosphoribosylglycinamide formyltransferase / phosphoribosylformylglycinamidine cyclo-ligase: gart.
6. Aminoimidazole ribotide <=> 5-Carboxyamino-1-(5-phospho-D-ribosyl)imidazole. Reaction R07404. No gene is listed for this step.
7. 5-Carboxyamino-1-(5-phospho-D-ribosyl)imidazole <=> 1-(5-Phospho-D-ribosyl)-5-amino-4-imidazolecarboxylate. Reaction R07405. No gene is listed for this step.
- Alternative to steps 6-7: Aminoimidazole ribotide <=> 1-(5-Phospho-D-ribosyl)-5-amino-4-imidazolecarboxylate. 1-(5-Phospho-D-ribosyl)-5-amino-4-imidazolecarboxylate <=> Aminoimidazole ribotide + CO2 (R04209, EC 4.1.1.21). Catalysed by phosphoribosylaminoimidazole carboxylase / phosphoribosylaminoimidazole-succinocarboxamide synthase: paics (119430855).
8. 1-(5-Phospho-D-ribosyl)-5-amino-4-imidazolecarboxylate <=> 1-(5'-Phosphoribosyl)-5-amino-4-(N-succinocarboxamide)-imidazole. ATP + 1-(5-Phospho-D-ribosyl)-5-amino-4-imidazolecarboxylate + L-Aspartate <=> ADP + Orthophosphate + 1-(5'-Phosphoribosyl)-5-amino-4-(N-succinocarboxamide)-imidazole (R04591, EC 6.3.2.6). Catalysed by phosphoribosylaminoimidazole carboxylase / phosphoribosylaminoimidazole-succinocarboxamide synthase: paics.
9. 1-(5'-Phosphoribosyl)-5-amino-4-(N-succinocarboxamide)-imidazole <=> 1-(5'-Phosphoribosyl)-5-amino-4-imidazolecarboxamide. 1-(5'-Phosphoribosyl)-5-amino-4-(N-succinocarboxamide)-imidazole <=> Fumarate + 1-(5'-Phosphoribosyl)-5-amino-4-imidazolecarboxamide (R04559, EC 4.3.2.2). Catalysed by adenylosuccinate lyase: adsl (119422099).
10. 1-(5'-Phosphoribosyl)-5-amino-4-imidazolecarboxamide <=> 1-(5'-Phosphoribosyl)-5-formamido-4-imidazolecarboxamide. 10-Formyltetrahydrofolate + 1-(5'-Phosphoribosyl)-5-amino-4-imidazolecarboxamide <=> Tetrahydrofolate + 1-(5'-Phosphoribosyl)-5-formamido-4-imidazolecarboxamide (R04560, EC 2.1.2.3). Catalysed by phosphoribosylaminoimidazolecarboxamide formyltransferase / IMP cyclohydrolase: atic (119429035).
11. 1-(5'-Phosphoribosyl)-5-formamido-4-imidazolecarboxamide <=> IMP. IMP + H2O <=> 1-(5'-Phosphoribosyl)-5-formamido-4-imidazolecarboxamide (R01127, EC 3.5.4.10). Catalysed by phosphoribosylaminoimidazolecarboxamide formyltransferase / IMP cyclohydrolase: atic.

Lysine degradation, lysine => saccharopine => acetoacetyl-CoA (module M00032, complete in this genome):
1. L-Lysine <=> N6-(L-1,3-Dicarboxypropyl)-L-lysine. N6-(L-1,3-Dicarboxypropyl)-L-lysine + NADP+ + H2O <=> L-Lysine + 2-Oxoglutarate + NADPH + H+ (R00716, EC 1.5.1.8). Catalysed by alpha-aminoadipic semialdehyde synthase: aass (119416419).
2. N6-(L-1,3-Dicarboxypropyl)-L-lysine <=> L-2-Aminoadipate 6-semialdehyde. N6-(L-1,3-Dicarboxypropyl)-L-lysine + NAD+ + H2O <=> L-Glutamate + L-2-Aminoadipate 6-semialdehyde + NADH + H+ (R02313, EC 1.5.1.9). Catalysed by alpha-aminoadipic semialdehyde synthase: aass.
3. L-2-Aminoadipate 6-semialdehyde <=> L-2-Aminoadipate. L-2-Aminoadipate 6-semialdehyde + NAD+ + H2O <=> L-2-Aminoadipate + NADH + H+ (R03102, EC 1.2.1.31). Catalysed by aldehyde dehydrogenase family 7 member A1: aldh7a1 (119430630). Alternatively: L-2-Aminoadipate 6-semialdehyde + NADP+ + H2O <=> L-2-Aminoadipate + NADPH + H+ (R03103, EC 1.2.1.31). Catalysed by aldehyde dehydrogenase family 7 member A1: aldh7a1.
4. L-2-Aminoadipate <=> 2-Oxoadipate. L-2-Aminoadipate + 2-Oxoglutarate <=> 2-Oxoadipate + L-Glutamate (R01939, EC 2.6.1.39). Catalysed by kynurenine/2-aminoadipate aminotransferase: aadat (119415907).
5. 2-Oxoadipate + Enzyme N6-(lipoyl)lysine => [Dihydrolipoyllysine-residue succinyltransferase] S-glutaryldihydrolipoyllysine. 2-Oxoadipate + Enzyme N6-(lipoyl)lysine <=> [Dihydrolipoyllysine-residue succinyltransferase] S-glutaryldihydrolipoyllysine + CO2 (R01940, EC 1.2.4.-). Catalysed by 2-oxoadipate dehydrogenase E1 component: dhtkd1 (119416487). Alternatively: 2-Oxoadipate + Thiamin diphosphate <=> 4-Carboxy-1-hydroxybutyryl-ThPP + CO2 (R13166, EC 1.2.4.-). Catalysed by 2-oxoadipate dehydrogenase E1 component: dhtkd1. Then: 4-Carboxy-1-hydroxybutyryl-ThPP + Enzyme N6-(lipoyl)lysine <=> [Dihydrolipoyllysine-residue succinyltransferase] S-glutaryldihydrolipoyllysine + Thiamin diphosphate (R13167, EC 1.2.4.-). Catalysed by 2-oxoadipate dehydrogenase E1 component: dhtkd1.
6. [Dihydrolipoyllysine-residue succinyltransferase] S-glutaryldihydrolipoyllysine => Glutaryl-CoA. Glutaryl-CoA + Enzyme N6-(dihydrolipoyl)lysine <=> CoA + [Dihydrolipoyllysine-residue succinyltransferase] S-glutaryldihydrolipoyllysine (R02571, EC 2.3.1.61). Catalysed by 2-oxoglutarate dehydrogenase E2 component (dihydrolipoamide succinyltransferase): dlst.
- Alternative to steps 5-6: 2-Oxoadipate <=> Glutaryl-CoA. 2-Oxoadipate + CoA + NAD+ <=> Glutaryl-CoA + CO2 + NADH + H+ (R01933, EC 1.2.1.-). Catalysed by dihydrolipoyl dehydrogenase: dldh; 2-oxoglutarate dehydrogenase E2 component (dihydrolipoamide succinyltransferase): dlst; 2-oxoadipate dehydrogenase E1 component: dhtkd1.
7. New starting compound: Enzyme N6-(dihydrolipoyl)lysine <=> Enzyme N6-(lipoyl)lysine. Reaction R07618 (dldh), as in step 6 of module M00009.
8. From the product of step 6: Glutaryl-CoA <=> Crotonoyl-CoA. Glutaryl-CoA + Electron-transferring flavoprotein <=> Crotonoyl-CoA + Reduced electron-transferring flavoprotein + CO2 (R02488, EC 1.3.8.6). Catalysed by glutaryl-CoA dehydrogenase: gcdhb (119422084).
9. Crotonoyl-CoA <=> (S)-3-Hydroxybutanoyl-CoA. Reaction R03026 (echs1, ehhadh, hadhab), as in step 26 of module M00087.
10. (S)-3-Hydroxybutanoyl-CoA <=> Acetoacetyl-CoA. Reaction R01975 (hadh, ehhadh), as in step 27 of module M00087.

Methionine salvage pathway (module M00034, complete in this genome):
1. L-Methionine <=> S-Adenosyl-L-methionine. Orthophosphate + Diphosphate + S-Adenosyl-L-methionine <=> ATP + L-Methionine + H2O (R00177, EC 2.5.1.6). Catalysed by S-adenosylmethionine synthetase: mat2ab (119413956), mat1a (119418503), mat2b (119420354), mat2aa (119425128).
2. S-Adenosyl-L-methionine <=> S-Adenosylmethioninamine. S-Adenosyl-L-methionine + H+ <=> S-Adenosylmethioninamine + CO2 (R00178, EC 4.1.1.50). Catalysed by S-adenosylmethionine decarboxylase: amd1 (119418417).
3. S-Adenosylmethioninamine <=> 5'-Methylthioadenosine. S-Adenosylmethioninamine + Putrescine <=> 5'-Methylthioadenosine + Spermidine (R01920, EC 2.5.1.16). Catalysed by spermidine synthase: srm (119417042).
4. 5'-Methylthioadenosine <=> 5-Methylthio-D-ribose. Reaction R01401. No gene is listed for this step.
5. 5-Methylthio-D-ribose <=> S-Methyl-5-thio-D-ribose 1-phosphate. Reaction R04143. No gene is listed for this step.
- Alternative to steps 4-5: 5'-Methylthioadenosine <=> S-Methyl-5-thio-D-ribose 1-phosphate. 5'-Methylthioadenosine + Orthophosphate <=> Adenine + S-Methyl-5-thio-D-ribose 1-phosphate (R01402, EC 2.4.2.28). Catalysed by 5'-methylthioadenosine phosphorylase: mtap (119430754); purine-nucleoside/S-methyl-5'-thioadenosine phosphorylase / adenosine deaminase: lacc1 (119419336).
6. S-Methyl-5-thio-D-ribose 1-phosphate <=> S-Methyl-5-thio-D-ribulose 1-phosphate (R04420, EC 5.3.1.23). Catalysed by methylthioribose-1-phosphate isomerase: mri1 (119422811).
7. S-Methyl-5-thio-D-ribulose 1-phosphate <=> 2,3-Diketo-5-methylthiopentyl-1-phosphate. S-Methyl-5-thio-D-ribulose 1-phosphate <=> 2,3-Diketo-5-methylthiopentyl-1-phosphate + H2O (R07392, EC 4.2.1.109). Catalysed by methylthioribulose-1-phosphate dehydratase: 119430246.
8. 2,3-Diketo-5-methylthiopentyl-1-phosphate <=> 2-Hydroxy-3-keto-5-methylthiopentenyl-1-phosphate. Reaction R07393. No gene is listed for this step.
9. 2-Hydroxy-3-keto-5-methylthiopentenyl-1-phosphate <=> 1,2-Dihydroxy-5-(methylthio)pent-1-en-3-one. Reaction R07394. No gene is listed for this step.
- Alternative to steps 8-9: 2,3-Diketo-5-methylthiopentyl-1-phosphate <=> 1,2-Dihydroxy-5-(methylthio)pent-1-en-3-one. 2,3-Diketo-5-methylthiopentyl-1-phosphate + H2O <=> 1,2-Dihydroxy-5-(methylthio)pent-1-en-3-one + Orthophosphate (R07395, EC 3.1.3.77). Catalysed by enolase-phosphatase E1: enoph1 (119425095).
10. 1,2-Dihydroxy-5-(methylthio)pent-1-en-3-one <=> 4-Methylthio-2-oxobutanoic acid. 1,2-Dihydroxy-5-(methylthio)pent-1-en-3-one + Oxygen <=> 4-Methylthio-2-oxobutanoic acid + Formate (R07364, EC 1.13.11.54). Catalysed by 1,2-dihydroxy-3-keto-5-methylthiopentene dioxygenase: adi1 (119427546).
11. 4-Methylthio-2-oxobutanoic acid <=> L-Methionine. 4-Methylthio-2-oxobutanoic acid + L-Glutamate <=> L-Methionine + 2-Oxoglutarate (R07396, EC 2.6.1.5). Catalysed by tyrosine aminotransferase: tat (119415535).

Leucine degradation, leucine => acetoacetate + acetyl-CoA (module M00036, complete in this genome):
1. L-Leucine <=> 4-Methyl-2-oxopentanoate. L-Leucine + 2-Oxoglutarate <=> 4-Methyl-2-oxopentanoate + L-Glutamate (R01090, EC 2.6.1.42). Catalysed by branched-chain amino acid aminotransferase: bcat2 (119421323).
2. 4-Methyl-2-oxopentanoate + Enzyme N6-(lipoyl)lysine => [Dihydrolipoyllysine-residue (2-methylpropanoyl)transferase] S-(3-methylbutanoyl)dihydrolipoyllysine. 4-Methyl-2-oxopentanoate + Thiamin diphosphate <=> 3-Methyl-1-hydroxybutyl-ThPP + CO2 (R07601, EC 1.2.4.4). Catalysed by 2-oxoisovalerate dehydrogenase E1 component subunit alpha: bckdha (119411379); 2-oxoisovalerate dehydrogenase E1 component subunit beta: bckdhb (119410248). Then: 3-Methyl-1-hydroxybutyl-ThPP + Enzyme N6-(lipoyl)lysine <=> [Dihydrolipoyllysine-residue (2-methylpropanoyl)transferase] S-(3-methylbutanoyl)dihydrolipoyllysine + Thiamin diphosphate (R07602, EC 1.2.4.4). Catalysed by 2-oxoisovalerate dehydrogenase E1 component subunit alpha: bckdha; 2-oxoisovalerate dehydrogenase E1 component subunit beta: bckdhb.
3. [Dihydrolipoyllysine-residue (2-methylpropanoyl)transferase] S-(3-methylbutanoyl)dihydrolipoyllysine <=> 3-Methylbutanoyl-CoA + Enzyme N6-(dihydrolipoyl)lysine. 3-Methylbutanoyl-CoA + Enzyme N6-(dihydrolipoyl)lysine <=> CoA + [Dihydrolipoyllysine-residue (2-methylpropanoyl)transferase] S-(3-methylbutanoyl)dihydrolipoyllysine (R04097, EC 2.3.1.168). Catalysed by 2-oxoisovalerate dehydrogenase E2 component (dihydrolipoyl transacylase): dbt (119430454).
4. Enzyme N6-(dihydrolipoyl)lysine <=> Enzyme N6-(lipoyl)lysine. Reaction R07618 (dldh), as in step 6 of module M00009.
5. From the product of step 3: 3-Methylbutanoyl-CoA <=> 3-Methylcrotonyl-CoA. 3-Methylbutanoyl-CoA + FAD <=> 3-Methylcrotonyl-CoA + FADH2 (R04095, EC 1.3.8.4, 1.3.8.7). Catalysed by acyl-CoA dehydrogenase: acadm; isovaleryl-CoA dehydrogenase: ivd (119427777).
6. 3-Methylcrotonyl-CoA <=> 3-Methylglutaconyl-CoA. ATP + 3-Methylcrotonyl-CoA + HCO3- <=> ADP + Orthophosphate + 3-Methylglutaconyl-CoA (R04138, EC 6.4.1.4). Catalysed by 3-methylcrotonyl-CoA carboxylase alpha subunit: mccc1 (119407665); 3-methylcrotonyl-CoA carboxylase beta subunit: mccc2 (119413852), si:ch211-198n5.11 (119430515).
7. 3-Methylglutaconyl-CoA <=> (S)-3-Hydroxy-3-methylglutaryl-CoA. (S)-3-Hydroxy-3-methylglutaryl-CoA <=> 3-Methylglutaconyl-CoA + H2O (R02085, EC 4.2.1.18). Catalysed by methylglutaconyl-CoA hydratase: auh (119424394).
8. (S)-3-Hydroxy-3-methylglutaryl-CoA <=> Acetoacetate. (S)-3-Hydroxy-3-methylglutaryl-CoA <=> Acetyl-CoA + Acetoacetate (R01360, EC 4.1.3.4). Catalysed by hydroxymethylglutaryl-CoA lyase: hmgcll1 (119418218), hmgcl (119427882).

GPI-anchor biosynthesis, core oligosaccharide (module M00065, complete in this genome):
1. 1-Phosphatidyl-D-myo-inositol <=> (GlcNAc)1 (Ino-P)1. UDP-N-acetyl-D-glucosamine + 1-Phosphatidyl-D-myo-inositol <=> UDP + G00143 (R05916, EC 2.4.1.198). Catalysed by phosphatidylinositol N-acetylglucosaminyltransferase subunit A: piga (119419205); phosphatidylinositol N-acetylglucosaminyltransferase subunit H: pigh (119418110); phosphatidylinositol N-acetylglucosaminyltransferase subunit C: pigc (119408018); phosphatidylinositol N-acetylglucosaminyltransferase subunit Q: pigq (119421054); phosphatidylinositol N-acetylglucosaminyltransferase subunit P: pigp (119423476); dolichol phosphate-mannose biosynthesis regulatory protein: dpm2 (119425037); phosphatidylinositol N-acetylglucosaminyltransferase subunit Y: 119415502.
2. (GlcNAc)1 (Ino-P)1 <=> (GlcN)1 (Ino-P)1. G00143 + H2O <=> G00144 + Acetate (R05917, EC 3.5.1.89). Catalysed by N-acetylglucosaminylphosphatidylinositol deacetylase: pigl (119420617).
3. (GlcN)1 (Ino-P)1 <=> (GlcN)1 (Ino(acyl)-P)1. G00144 + Palmitoyl-CoA <=> G00145 + CoA (R05918, EC 2.3.-.-). Catalysed by glucosaminylphosphatidylinositol acyltransferase: pigw (119420071).
4. (GlcN)1 (Ino(acyl)-P)1 <=> (GlcN)1 (Ino(acyl)-P)1 (Man)1. Dolichyl phosphate D-mannose + G00145 <=> Dolichyl phosphate + G00146 (R05919, EC 2.4.1.-). Catalysed by GPI mannosyltransferase 1 subunit M: pigm (119426358); GPI mannosyltransferase 1 subunit X: pigx (119408030).
5. (GlcN)1 (Ino(acyl)-P)1 (Man)1 <=> (GlcN)1 (Ino(acyl)-P)1 (Man)2. G00146 + Dolichyl phosphate D-mannose <=> G13128 + Dolichyl phosphate (R12350, EC 2.4.1.-). Catalysed by GPI mannosyltransferase 2: pigv (119410143).
6. (GlcN)1 (Ino(acyl)-P)1 (Man)2 <=> (GlcN)1 (Ino(acyl)-P)1 (Man)2 (EtN)1 (P)1. G13128 + Phosphatidylethanolamine <=> G00148 + 1,2-Diacyl-sn-glycerol (R12351, EC 2.7.-.-). Catalysed by GPI ethanolamine phosphate transferase 1: pign (119426278).
7. (GlcN)1 (Ino(acyl)-P)1 (Man)2 (EtN)1 (P)1 <=> (GlcN)1 (Ino(acyl)-P)1 (Man)3 (EtN)1 (P)1. Dolichyl phosphate D-mannose + G00148 <=> Dolichyl phosphate + G00149 (R05922, EC 2.4.1.-). Catalysed by GPI mannosyltransferase 3: pigb (119422372).
8. (GlcN)1 (Ino(acyl)-P)1 (Man)3 (EtN)1 (P)1 <=> (GlcN)1 (Ino(acyl)-P)1 (Man)3 (EtN)2 (P)2. Phosphatidylethanolamine + G00149 <=> 1,2-Diacyl-sn-glycerol + G13044 (R08107, EC 2.7.-.-). Catalysed by GPI ethanolamine phosphate transferase 2/3 subunit F: pigf (119423734); GPI ethanolamine phosphate transferase 3 subunit O: pigo (119424342).
9. (GlcN)1 (Ino(acyl)-P)1 (Man)3 (EtN)2 (P)2 <=> (GlcN)1 (Ino(acyl)-P)1 (Man)3 (EtN)3 (P)3. Phosphatidylethanolamine + G13044 <=> 1,2-Diacyl-sn-glycerol + G13152 (R12702, EC 2.7.-.-). Catalysed by GPI ethanolamine phosphate transferase 2/3 subunit F: pigf; ethanolamine phosphate transferase 2 subunit G: pigg (119408321).
